Listeria monocytogenes EGD-e SEED model (ModelSEED/ProjectNotebooks): Methionine Biosynthesis
Organism: Listeria monocytogenes EGD
19 reactions and 13 genes.

1. 5-methyltetrahydrofolate:NAD+ oxidoreductase, EC 1.5.1.20
   NAD + 5-Methyltetrahydrofolate <=> NADH + H+ + 5-10-Methylenetetrahydrofolate  (cytosol)
   Genes: peg.1670

2. 5-methyltetrahydrofolate:NADP+ oxidoreductase, EC 1.5.1.20
   NADP + 5-Methyltetrahydrofolate <=> NADPH + H+ + 5-10-Methylenetetrahydrofolate  (cytosol)
   Genes: peg.1670

3. L-Homoserine:NADP+ oxidoreductase, EC 1.1.1.3
   NADP + L-Homoserine <=> NADPH + H+ + L-Aspartate4-semialdehyde  (cytosol)
   Genes: peg.2537

4. serine O-acetyltransferase, EC 2.3.1.30
   Acetyl-CoA + L-Serine => CoA + O-Acetyl-L-serine  (cytosol)
   Genes: peg.236

5. O3-Acetyl-L-serine acetate-lyase (adding hydrogen sulfide), EC 2.5.1.47
   H2S + O-Acetyl-L-serine => Acetate + H+ + L-Cysteine  (cytosol)
   Genes: peg.221

6. O-Acetyl-L-homoserine acetate-lyase (adding methanethiol), EC 2.5.1.49
   H2S2O3 + O-Acetyl-L-homoserine + trdrd <=> Acetate + Sulfite + Homocysteine + trdox  (cytosol)
   Genes: peg.590

7. O-Acetyl-L-homoserine succinate-lyase (adding cysteine), EC 2.5.1.49
   L-Cysteine + O-Acetyl-L-homoserine <=> Acetate + H+ + Cystathionine  (cytosol)
   Genes: peg.1672

8. cysteine synthase (Thiosulfate), EC 4.2.99.8
   H2S2O3 + O-Acetyl-L-serine + trdrd <=> Acetate + Sulfite + L-Cysteine + trdox  (cytosol)
   Genes: peg.221

9. O-Succinyl-L-homoserine succinate-lyase (adding cysteine), EC 2.5.1.48
   Succinate + H+ + Cystathionine <=> L-Cysteine + O-Succinyl-L-homoserine  (cytosol)
   Genes: peg.1672

10. O-Succinyl-L-homoserine succinate-lyase (adding cysteine), EC 2.5.1.48
   H2O + O-Succinyl-L-homoserine => NH3 + Succinate + H+ + 2-Oxobutyrate  (cytosol)
   Genes: peg.1672

11. O-Succinyl-L-homoserine succinate-lyase (adding cysteine), EC 2.5.1.48
   H2S + O-Succinyl-L-homoserine <=> Succinate + H+ + Homocysteine  (cytosol)
   Genes: peg.590

12. 5-Methyltetrahydropteroyltri-L-glutamate:L-homocysteine, EC 2.1.1.14
   Homocysteine + 5-Methyltetrahydropteroyltri-L-glutamate <=> L-Methionine + Tetrahydropteroyltri-L-glutamate  (cytosol)
   Genes: peg.1673

13. ATP:L-methione S-adenosyltransferase, EC 2.5.1.6
   H2O + ATP + L-Methionine => Phosphate + PPi + S-Adenosyl-L-methionine  (cytosol)
   Genes: peg.1656

14. S-(5-deoxy-D-ribos-5-yl)-L-homocysteine homocysteine-lyase, EC 4.4.1.21
   S-Ribosylhomocysteine <=> Homocysteine + 4-5-dihydroxy-2-3-pentanedione  (cytosol)
   Genes: peg.1280

15. Cystathionine L-homocysteine-lyase (deaminating), EC 4.4.1.8
   H2O + Cystathionine => NH3 + Pyruvate + Homocysteine  (cytosol)
   Genes: peg.1671

16. ATP:L-homoserine O-phosphotransferase, EC 2.7.1.39
   ATP + L-Homoserine <=> ADP + O-Phospho-L-homoserine  (cytosol)
   Genes: peg.2535

17. S-Adenosyl-L-homocysteine homocysteinylribohydrolase, EC 3.2.2.9
   H2O + S-Adenosyl-homocysteine <=> Adenine + S-Ribosylhomocysteine  (cytosol)
   Genes: peg.1486

18. Acetyl-CoA:L-homoserine O-acetyltransferase, EC 2.3.1.31
   Acetyl-CoA + L-Homoserine => CoA + O-Acetyl-L-homoserine  (cytosol)
   Genes: peg.589

19. O-Acetyl-L-homoserine acetate-lyase (adding methanethiol), EC 2.5.1.49
   H2S + O-Acetyl-L-homoserine => Acetate + H+ + Homocysteine  (cytosol)
   Genes: peg.590